Cardiolipin Biosynthesis CL(12:0/a-13:0/19:0/i-19:0) (SMP0191789)

Organism: Homo sapiens
Category: Metabolite Pathway / Metabolic

Summary
Cardiolipin (CL) is an important component of the inner mitochondrial membrane where it constitutes about 20% of the total lipid composition. It is essential for the optimal function of numerous enzymes that are involved in mitochondrial energy metabolism (Wikipedia). Cardiolipin biosynthesis occurs mainly in the mitochondria, but there also exists an alternative synthesis route for CDP-diacylglycerol that takes place in the endoplasmic reticulum. This second route may supplement this pathway. All membrane-localized enzymes are coloured dark green in the image. First, dihydroxyacetone phosphate (or glycerone phosphate) from glycolysis is used by the cytosolic enzyme glycerol-3-phosphate dehydrogenase [NAD(+)] to synthesize sn-glycerol 3-phosphate. Second, the mitochondrial outer membrane enzyme glycerol-3-phosphate acyltransferase esterifies an acyl-group to the sn-1 position of sn-glycerol 3-phosphate to form 1-acyl-sn-glycerol 3-phosphate (lysophosphatidic acid or LPA). Third, the enzyme 1-acyl-sn-glycerol-3-phosphate acyltransferase converts LPA into phosphatidic acid (PA or 1,2-diacyl-sn-glycerol 3-phosphate) by esterifying an acyl-group to the sn-2 position of the glycerol backbone. PA is then transferred to the inner mitochondrial membrane to continue cardiolipin synthesis. Fourth, magnesium-dependent phosphatidate cytidylyltransferase catalyzes the conversion of PA into CDP-diacylglycerol. Fifth, CDP-diacylglycerol--glycerol-3-phosphate 3-phosphatidyltransferase synthesizes phosphatidylglycerophosphate (PGP). Sixth, phosphatidylglycerophosphatase and protein-tyrosine phosphatase dephosphorylates PGP to form phosphatidylglycerol (PG). Last, cardiolipin synthase catalyzes the synthesis of cardiolipin by transferring a phosphatidyl group from a second CDP-diacylglycerol to PG. It requires a divalent metal cation cofactor.

References
PMID 16678169, PMID 21173190, PMID 22409430, PMID 16460752, PMID 24549054, PMID 7772607, PMID 14702039, PMID 17974005